EcscoGEM (Sco-GEM): Reactions with no subsystem (part 26 of 31)
Organism: Streptomyces coelicolor A3(2)
6938 reactions and 1437 genes.

4963. b-galactosidase (arm)
   H2O + Lactose → pmet_LACZ  (cytoplasm)
   Genes: SCO0766 or SCO3479 or SCO5689 or SCO6347 or SCO6457 or SCO7407

4964. b-galactosidase (No1)
   pmet_LACZ + 4.4022e-06 prot_Q9RJC7 → D-Galactose + D-Glucose  (cytoplasm)
   Genes: SCO0766

4965. b-galactosidase (No2)
   pmet_LACZ + 4.4022e-06 prot_Q9RKF8 → D-Galactose + D-Glucose  (cytoplasm)
   Genes: SCO3479

4966. b-galactosidase (No3)
   pmet_LACZ + 4.4022e-06 prot_Q9KYS6 → D-Galactose + D-Glucose  (cytoplasm)
   Genes: SCO5689

4967. b-galactosidase (No4)
   pmet_LACZ + 4.4022e-06 prot_O86616 → D-Galactose + D-Glucose  (cytoplasm)
   Genes: SCO6347

4968. b-galactosidase (No5)
   pmet_LACZ + 4.4022e-06 prot_Q9ZBF6 → D-Galactose + D-Glucose  (cytoplasm)
   Genes: SCO6457

4969. b-galactosidase (No6)
   pmet_LACZ + 4.4022e-06 prot_Q9L152 → D-Galactose + D-Glucose  (cytoplasm)
   Genes: SCO7407

4970. murein crosslinking transpeptidase 1A:(A2pm->D-ala) (arm)
   two linked disacharide pentapeptide murein units (uncrosslinked, middle of chain) → pmet_MCTP1A  (cytoplasm)
   Genes: SCO3847 or SCO5301 or SCO2608 or SCO2090

4971. murein crosslinking transpeptidase 1A:(A2pm->D-ala) (No1)
   pmet_MCTP1A + 7.9365e-07 prot_Q9XA17 → D-Alanine + two disacharide linked murein units, pentapeptide crosslinked tetrapeptide (A2pm->D-ala) (middle of chain)  (cytoplasm)
   Genes: SCO3847

4972. murein D,D-carboxypeptidase (murein5px4p) (arm)
   H2O + two disacharide linked murein units, pentapeptide crosslinked tetrapeptide (A2pm->D-ala) (middle of chain) → pmet_MDDCP1  (cytoplasm)
   Genes: SCO2090 or SCO2608 or SCO3408 or SCO3811 or SCO4439 or SCO4847 or SCO6131 or SCO7050 or SCO7521

4973. murein D,D-carboxypeptidase (murein5px4p) (No1)
   7.9365e-07 prot_Q9S2W6 + pmet_MDDCP1 → D-Alanine + two disacharide linked murein units, tetrapeptide corsslinked tetrapeptide (A2pm->D-ala) (middle of chain)  (cytoplasm)
   Genes: SCO2090

4974. murein D,D-endopeptidase (murein4px4p) (arm)
   H2O + two disacharide linked murein units, tetrapeptide corsslinked tetrapeptide (A2pm->D-ala) (middle of chain) → pmet_MDDEP1  (cytoplasm)
   Genes: SCO6131 or SCO4439

4975. murein D,D-endopeptidase (murein4px4p) (No1)
   5.1536e-08 prot_Q9Z541 + pmet_MDDEP1 → two linked disacharide tetrapeptide murein units (uncrosslinked, middle of chain)  (cytoplasm)
   Genes: SCO6131

4976. murein D,D-endopeptidase (murein4px4p) (No2)
   7.9365e-07 prot_Q9KZY7 + pmet_MDDEP1 → two linked disacharide tetrapeptide murein units (uncrosslinked, middle of chain)  (cytoplasm)
   Genes: SCO4439

4977. murein D,D-carboxypeptidase (murein5px4p) (No2)
   7.9365e-07 prot_Q9L1G9 + pmet_MDDCP1 → D-Alanine + two disacharide linked murein units, tetrapeptide corsslinked tetrapeptide (A2pm->D-ala) (middle of chain)  (cytoplasm)
   Genes: SCO2608

4978. murein D,D-carboxypeptidase (murein5px4p) (No3)
   pmet_MDDCP1 + 5.1536e-08 prot_Q9X8I8 → D-Alanine + two disacharide linked murein units, tetrapeptide corsslinked tetrapeptide (A2pm->D-ala) (middle of chain)  (cytoplasm)
   Genes: SCO3408

4979. murein D,D-carboxypeptidase (murein5px4p) (No4)
   pmet_MDDCP1 + 7.9365e-07 prot_Q9XA66 → D-Alanine + two disacharide linked murein units, tetrapeptide corsslinked tetrapeptide (A2pm->D-ala) (middle of chain)  (cytoplasm)
   Genes: SCO3811

4980. murein D,D-carboxypeptidase (murein5px4p) (No5)
   pmet_MDDCP1 + 7.9365e-07 prot_Q9KZY7 → D-Alanine + two disacharide linked murein units, tetrapeptide corsslinked tetrapeptide (A2pm->D-ala) (middle of chain)  (cytoplasm)
   Genes: SCO4439

4981. murein D,D-carboxypeptidase (murein5px4p) (No6)
   pmet_MDDCP1 + 7.9365e-07 prot_Q9KZ99 → D-Alanine + two disacharide linked murein units, tetrapeptide corsslinked tetrapeptide (A2pm->D-ala) (middle of chain)  (cytoplasm)
   Genes: SCO4847

4982. murein D,D-carboxypeptidase (murein5px4p) (No7)
   pmet_MDDCP1 + 5.1536e-08 prot_Q9Z541 → D-Alanine + two disacharide linked murein units, tetrapeptide corsslinked tetrapeptide (A2pm->D-ala) (middle of chain)  (cytoplasm)
   Genes: SCO6131

4983. murein D,D-carboxypeptidase (murein5px4p) (No8)
   pmet_MDDCP1 + 7.9365e-07 prot_Q9FC34 → D-Alanine + two disacharide linked murein units, tetrapeptide corsslinked tetrapeptide (A2pm->D-ala) (middle of chain)  (cytoplasm)
   Genes: SCO7050

4984. murein D,D-carboxypeptidase (murein5px4p) (No9)
   pmet_MDDCP1 + 7.9365e-07 prot_Q93IZ9 → D-Alanine + two disacharide linked murein units, tetrapeptide corsslinked tetrapeptide (A2pm->D-ala) (middle of chain)  (cytoplasm)
   Genes: SCO7521

4985. murein D,D-endopeptidase (murein5px4p) (arm)
   H2O + two disacharide linked murein units, pentapeptide crosslinked tetrapeptide (A2pm->D-ala) (middle of chain) → pmet_MDDEP3  (cytoplasm)
   Genes: SCO6131 or SCO4439

4986. murein D,D-endopeptidase (murein5px4p) (No1)
   5.1536e-08 prot_Q9Z541 + pmet_MDDEP3 → two linked disacharide pentapeptide and tetrapeptide murein units (uncrosslinked, middle of chain)  (cytoplasm)
   Genes: SCO6131

4987. murein D,D-carboxypeptidase (murein5p4p) (arm)
   H2O + two linked disacharide pentapeptide and tetrapeptide murein units (uncrosslinked, middle of chain) → pmet_MDDCP4  (cytoplasm)
   Genes: SCO2090 or SCO2608 or SCO3408 or SCO3811 or SCO4439 or SCO4847 or SCO6131 or SCO7050 or SCO7521

4988. murein D,D-carboxypeptidase (murein5p4p) (No1)
   7.9365e-07 prot_Q9S2W6 + pmet_MDDCP4 → D-Alanine + two linked disacharide tetrapeptide murein units (uncrosslinked, middle of chain)  (cytoplasm)
   Genes: SCO2090

4989. murein D,D-carboxypeptidase (murein5p4p) (No2)
   7.9365e-07 prot_Q9L1G9 + pmet_MDDCP4 → D-Alanine + two linked disacharide tetrapeptide murein units (uncrosslinked, middle of chain)  (cytoplasm)
   Genes: SCO2608

4990. murein D,D-carboxypeptidase (murein5p4p) (No3)
   5.1536e-08 prot_Q9X8I8 + pmet_MDDCP4 → D-Alanine + two linked disacharide tetrapeptide murein units (uncrosslinked, middle of chain)  (cytoplasm)
   Genes: SCO3408

4991. murein D,D-carboxypeptidase (murein5p4p) (No4)
   7.9365e-07 prot_Q9XA66 + pmet_MDDCP4 → D-Alanine + two linked disacharide tetrapeptide murein units (uncrosslinked, middle of chain)  (cytoplasm)
   Genes: SCO3811

4992. murein D,D-carboxypeptidase (murein5p4p) (No5)
   7.9365e-07 prot_Q9KZY7 + pmet_MDDCP4 → D-Alanine + two linked disacharide tetrapeptide murein units (uncrosslinked, middle of chain)  (cytoplasm)
   Genes: SCO4439

4993. murein D,D-carboxypeptidase (murein5p4p) (No6)
   7.9365e-07 prot_Q9KZ99 + pmet_MDDCP4 → D-Alanine + two linked disacharide tetrapeptide murein units (uncrosslinked, middle of chain)  (cytoplasm)
   Genes: SCO4847

4994. murein D,D-carboxypeptidase (murein5p4p) (No7)
   5.1536e-08 prot_Q9Z541 + pmet_MDDCP4 → D-Alanine + two linked disacharide tetrapeptide murein units (uncrosslinked, middle of chain)  (cytoplasm)
   Genes: SCO6131

4995. murein D,D-carboxypeptidase (murein5p4p) (No8)
   7.9365e-07 prot_Q9FC34 + pmet_MDDCP4 → D-Alanine + two linked disacharide tetrapeptide murein units (uncrosslinked, middle of chain)  (cytoplasm)
   Genes: SCO7050

4996. murein D,D-carboxypeptidase (murein5p4p) (No9)
   7.9365e-07 prot_Q93IZ9 + pmet_MDDCP4 → D-Alanine + two linked disacharide tetrapeptide murein units (uncrosslinked, middle of chain)  (cytoplasm)
   Genes: SCO7521

4997. murein D,D-endopeptidase (murein5px4p) (No2)
   7.9365e-07 prot_Q9KZY7 + pmet_MDDEP3 → two linked disacharide pentapeptide and tetrapeptide murein units (uncrosslinked, middle of chain)  (cytoplasm)
   Genes: SCO4439

4998. murein crosslinking transpeptidase 1A:(A2pm->D-ala) (No2)
   pmet_MCTP1A + 7.9365e-07 prot_Q9XAF0 → D-Alanine + two disacharide linked murein units, pentapeptide crosslinked tetrapeptide (A2pm->D-ala) (middle of chain)  (cytoplasm)
   Genes: SCO5301

4999. murein crosslinking transpeptidase 1A:(A2pm->D-ala) (No3)
   pmet_MCTP1A + 7.9365e-07 prot_Q9L1G9 → D-Alanine + two disacharide linked murein units, pentapeptide crosslinked tetrapeptide (A2pm->D-ala) (middle of chain)  (cytoplasm)
   Genes: SCO2608

5000. murein crosslinking transpeptidase 1A:(A2pm->D-ala) (No4)
   pmet_MCTP1A + 7.9365e-07 prot_Q9S2W6 → D-Alanine + two disacharide linked murein units, pentapeptide crosslinked tetrapeptide (A2pm->D-ala) (middle of chain)  (cytoplasm)
   Genes: SCO2090

5001. murein crosslinking transpeptidase 1A:(A2pm->D-ala) (arm)
   three linked disacharide pentapeptide murein units (uncrosslinked, middle of chain) → pmet_MCTP2A  (cytoplasm)
   Genes: SCO3847 or SCO5301 or SCO2608 or SCO2090

5002. murein crosslinking transpeptidase 1A:(A2pm->D-ala) (No1)
   7.9365e-07 prot_Q9XA17 + pmet_MCTP2A → 2 D-Alanine + three disacharide linked murein units (pentapeptide crosslinked tetrapeptide (A2pm->D-ala) tetrapeptide corsslinked tetrapeptide (A2pm->D-ala)) (middle of chain)  (cytoplasm)
   Genes: SCO3847

5003. murein D,D-carboxypeptidase (murein5px4px4p) (arm)
   H2O + three disacharide linked murein units (pentapeptide crosslinked tetrapeptide (A2pm->D-ala) tetrapeptide corsslinked tetrapeptide (A2pm->D-ala)) (middle of chain) → pmet_MDDCP2  (cytoplasm)
   Genes: SCO2090 or SCO2608 or SCO3408 or SCO3811 or SCO4439 or SCO4847 or SCO6131 or SCO7050 or SCO7521

5004. murein D,D-carboxypeptidase (murein5px4px4p) (No1)
   7.9365e-07 prot_Q9S2W6 + pmet_MDDCP2 → D-Alanine + three disacharide linked murein units (tetrapeptide crosslinked tetrapeptide (A2pm->D-ala) & tetrapeptide corsslinked tetrapeptide (A2pm->D-ala)) (middle of chain)  (cytoplasm)
   Genes: SCO2090

5005. murein D,D-endopeptidase (murein4px4px4p) (arm)
   H2O + three disacharide linked murein units (tetrapeptide crosslinked tetrapeptide (A2pm->D-ala) & tetrapeptide corsslinked tetrapeptide (A2pm->D-ala)) (middle of chain) → pmet_MDDEP4  (cytoplasm)
   Genes: SCO6131 or SCO4439

5006. murein D,D-endopeptidase (murein4px4px4p) (No1)
   5.1536e-08 prot_Q9Z541 + pmet_MDDEP4 → three disacharide linked murein units (tetrapeptide crosslinked tetrapeptide (A2pm->D-ala), one uncrosslinked tetrapaptide) (middle of chain)  (cytoplasm)
   Genes: SCO6131

5007. murein D,D-endopeptidase (murein4px4px4p) (No2)
   7.9365e-07 prot_Q9KZY7 + pmet_MDDEP4 → three disacharide linked murein units (tetrapeptide crosslinked tetrapeptide (A2pm->D-ala), one uncrosslinked tetrapaptide) (middle of chain)  (cytoplasm)
   Genes: SCO4439

5008. murein D,D-carboxypeptidase (murein5px4px4p) (No2)
   7.9365e-07 prot_Q9L1G9 + pmet_MDDCP2 → D-Alanine + three disacharide linked murein units (tetrapeptide crosslinked tetrapeptide (A2pm->D-ala) & tetrapeptide corsslinked tetrapeptide (A2pm->D-ala)) (middle of chain)  (cytoplasm)
   Genes: SCO2608

5009. murein D,D-carboxypeptidase (murein5px4px4p) (No3)
   5.1536e-08 prot_Q9X8I8 + pmet_MDDCP2 → D-Alanine + three disacharide linked murein units (tetrapeptide crosslinked tetrapeptide (A2pm->D-ala) & tetrapeptide corsslinked tetrapeptide (A2pm->D-ala)) (middle of chain)  (cytoplasm)
   Genes: SCO3408

5010. murein D,D-carboxypeptidase (murein5px4px4p) (No4)
   7.9365e-07 prot_Q9XA66 + pmet_MDDCP2 → D-Alanine + three disacharide linked murein units (tetrapeptide crosslinked tetrapeptide (A2pm->D-ala) & tetrapeptide corsslinked tetrapeptide (A2pm->D-ala)) (middle of chain)  (cytoplasm)
   Genes: SCO3811

5011. murein D,D-carboxypeptidase (murein5px4px4p) (No5)
   7.9365e-07 prot_Q9KZY7 + pmet_MDDCP2 → D-Alanine + three disacharide linked murein units (tetrapeptide crosslinked tetrapeptide (A2pm->D-ala) & tetrapeptide corsslinked tetrapeptide (A2pm->D-ala)) (middle of chain)  (cytoplasm)
   Genes: SCO4439

5012. murein D,D-carboxypeptidase (murein5px4px4p) (No6)
   7.9365e-07 prot_Q9KZ99 + pmet_MDDCP2 → D-Alanine + three disacharide linked murein units (tetrapeptide crosslinked tetrapeptide (A2pm->D-ala) & tetrapeptide corsslinked tetrapeptide (A2pm->D-ala)) (middle of chain)  (cytoplasm)
   Genes: SCO4847

5013. murein D,D-carboxypeptidase (murein5px4px4p) (No7)
   5.1536e-08 prot_Q9Z541 + pmet_MDDCP2 → D-Alanine + three disacharide linked murein units (tetrapeptide crosslinked tetrapeptide (A2pm->D-ala) & tetrapeptide corsslinked tetrapeptide (A2pm->D-ala)) (middle of chain)  (cytoplasm)
   Genes: SCO6131

5014. murein D,D-carboxypeptidase (murein5px4px4p) (No8)
   7.9365e-07 prot_Q9FC34 + pmet_MDDCP2 → D-Alanine + three disacharide linked murein units (tetrapeptide crosslinked tetrapeptide (A2pm->D-ala) & tetrapeptide corsslinked tetrapeptide (A2pm->D-ala)) (middle of chain)  (cytoplasm)
   Genes: SCO7050

5015. murein D,D-carboxypeptidase (murein5px4px4p) (No9)
   7.9365e-07 prot_Q93IZ9 + pmet_MDDCP2 → D-Alanine + three disacharide linked murein units (tetrapeptide crosslinked tetrapeptide (A2pm->D-ala) & tetrapeptide corsslinked tetrapeptide (A2pm->D-ala)) (middle of chain)  (cytoplasm)
   Genes: SCO7521

5016. murein crosslinking transpeptidase 1A:(A2pm->D-ala) (No2)
   7.9365e-07 prot_Q9XAF0 + pmet_MCTP2A → 2 D-Alanine + three disacharide linked murein units (pentapeptide crosslinked tetrapeptide (A2pm->D-ala) tetrapeptide corsslinked tetrapeptide (A2pm->D-ala)) (middle of chain)  (cytoplasm)
   Genes: SCO5301

5017. murein crosslinking transpeptidase 1A:(A2pm->D-ala) (No3)
   7.9365e-07 prot_Q9L1G9 + pmet_MCTP2A → 2 D-Alanine + three disacharide linked murein units (pentapeptide crosslinked tetrapeptide (A2pm->D-ala) tetrapeptide corsslinked tetrapeptide (A2pm->D-ala)) (middle of chain)  (cytoplasm)
   Genes: SCO2608

5018. murein crosslinking transpeptidase 1A:(A2pm->D-ala) (No4)
   7.9365e-07 prot_Q9S2W6 + pmet_MCTP2A → 2 D-Alanine + three disacharide linked murein units (pentapeptide crosslinked tetrapeptide (A2pm->D-ala) tetrapeptide corsslinked tetrapeptide (A2pm->D-ala)) (middle of chain)  (cytoplasm)
   Genes: SCO2090

5019. murein D,D-carboxypeptidase (murein5p5p) (arm)
   H2O + two linked disacharide pentapeptide murein units (uncrosslinked, middle of chain) → pmet_MDDCP3  (cytoplasm)
   Genes: SCO2090 or SCO2608 or SCO3408 or SCO3811 or SCO4439 or SCO4847 or SCO6131 or SCO7050 or SCO7521

5020. murein D,D-carboxypeptidase (murein5p5p) (No1)
   7.9365e-07 prot_Q9S2W6 + pmet_MDDCP3 → D-Alanine + two linked disacharide pentapeptide and tetrapeptide murein units (uncrosslinked, middle of chain)  (cytoplasm)
   Genes: SCO2090

5021. murein D,D-carboxypeptidase (murein5p5p) (No2)
   7.9365e-07 prot_Q9L1G9 + pmet_MDDCP3 → D-Alanine + two linked disacharide pentapeptide and tetrapeptide murein units (uncrosslinked, middle of chain)  (cytoplasm)
   Genes: SCO2608

5022. murein D,D-carboxypeptidase (murein5p5p) (No3)
   5.1536e-08 prot_Q9X8I8 + pmet_MDDCP3 → D-Alanine + two linked disacharide pentapeptide and tetrapeptide murein units (uncrosslinked, middle of chain)  (cytoplasm)
   Genes: SCO3408

5023. murein D,D-carboxypeptidase (murein5p5p) (No4)
   7.9365e-07 prot_Q9XA66 + pmet_MDDCP3 → D-Alanine + two linked disacharide pentapeptide and tetrapeptide murein units (uncrosslinked, middle of chain)  (cytoplasm)
   Genes: SCO3811

5024. murein D,D-carboxypeptidase (murein5p5p) (No5)
   7.9365e-07 prot_Q9KZY7 + pmet_MDDCP3 → D-Alanine + two linked disacharide pentapeptide and tetrapeptide murein units (uncrosslinked, middle of chain)  (cytoplasm)
   Genes: SCO4439

5025. murein D,D-carboxypeptidase (murein5p5p) (No6)
   7.9365e-07 prot_Q9KZ99 + pmet_MDDCP3 → D-Alanine + two linked disacharide pentapeptide and tetrapeptide murein units (uncrosslinked, middle of chain)  (cytoplasm)
   Genes: SCO4847

5026. murein D,D-carboxypeptidase (murein5p5p) (No7)
   5.1536e-08 prot_Q9Z541 + pmet_MDDCP3 → D-Alanine + two linked disacharide pentapeptide and tetrapeptide murein units (uncrosslinked, middle of chain)  (cytoplasm)
   Genes: SCO6131

5027. murein D,D-carboxypeptidase (murein5p5p) (No8)
   7.9365e-07 prot_Q9FC34 + pmet_MDDCP3 → D-Alanine + two linked disacharide pentapeptide and tetrapeptide murein units (uncrosslinked, middle of chain)  (cytoplasm)
   Genes: SCO7050

5028. murein D,D-carboxypeptidase (murein5p5p) (No9)
   7.9365e-07 prot_Q93IZ9 + pmet_MDDCP3 → D-Alanine + two linked disacharide pentapeptide and tetrapeptide murein units (uncrosslinked, middle of chain)  (cytoplasm)
   Genes: SCO7521

5029. murein D,D-carboxypeptidase (murein5p3p) (arm)
   H2O + two linked disacharide pentapeptide and tripeptide murein units (uncrosslinked, middle of chain) → pmet_MDDCP5  (cytoplasm)
   Genes: SCO2090 or SCO2608 or SCO3408 or SCO3811 or SCO4439 or SCO4847 or SCO6131 or SCO7050 or SCO7521

5030. murein D,D-carboxypeptidase (murein5p3p) (No1)
   7.9365e-07 prot_Q9S2W6 + pmet_MDDCP5 → D-Alanine + two linked disacharide tetrapeptide and tripeptide murein units (uncrosslinked, middle of chain)  (cytoplasm)
   Genes: SCO2090

5031. murein D,D-carboxypeptidase (murein5p3p) (No2)
   7.9365e-07 prot_Q9L1G9 + pmet_MDDCP5 → D-Alanine + two linked disacharide tetrapeptide and tripeptide murein units (uncrosslinked, middle of chain)  (cytoplasm)
   Genes: SCO2608

5032. murein D,D-carboxypeptidase (murein5p3p) (No3)
   5.1536e-08 prot_Q9X8I8 + pmet_MDDCP5 → D-Alanine + two linked disacharide tetrapeptide and tripeptide murein units (uncrosslinked, middle of chain)  (cytoplasm)
   Genes: SCO3408

5033. murein D,D-carboxypeptidase (murein5p3p) (No4)
   7.9365e-07 prot_Q9XA66 + pmet_MDDCP5 → D-Alanine + two linked disacharide tetrapeptide and tripeptide murein units (uncrosslinked, middle of chain)  (cytoplasm)
   Genes: SCO3811

5034. murein D,D-carboxypeptidase (murein5p3p) (No5)
   7.9365e-07 prot_Q9KZY7 + pmet_MDDCP5 → D-Alanine + two linked disacharide tetrapeptide and tripeptide murein units (uncrosslinked, middle of chain)  (cytoplasm)
   Genes: SCO4439

5035. murein D,D-carboxypeptidase (murein5p3p) (No6)
   7.9365e-07 prot_Q9KZ99 + pmet_MDDCP5 → D-Alanine + two linked disacharide tetrapeptide and tripeptide murein units (uncrosslinked, middle of chain)  (cytoplasm)
   Genes: SCO4847

5036. murein D,D-carboxypeptidase (murein5p3p) (No7)
   5.1536e-08 prot_Q9Z541 + pmet_MDDCP5 → D-Alanine + two linked disacharide tetrapeptide and tripeptide murein units (uncrosslinked, middle of chain)  (cytoplasm)
   Genes: SCO6131

5037. murein D,D-carboxypeptidase (murein5p3p) (No8)
   7.9365e-07 prot_Q9FC34 + pmet_MDDCP5 → D-Alanine + two linked disacharide tetrapeptide and tripeptide murein units (uncrosslinked, middle of chain)  (cytoplasm)
   Genes: SCO7050

5038. murein D,D-carboxypeptidase (murein5p3p) (No9)
   7.9365e-07 prot_Q93IZ9 + pmet_MDDCP5 → D-Alanine + two linked disacharide tetrapeptide and tripeptide murein units (uncrosslinked, middle of chain)  (cytoplasm)
   Genes: SCO7521

5039. murein D,D-endopeptidase (murein3px4p) (arm)
   H2O + two disacharide linked murein units, tripeptide crosslinked tetrapeptide (A2pm->D-ala) (middle of chain) → pmet_MDDEP2  (cytoplasm)
   Genes: SCO6131 or SCO4439

5040. murein D,D-endopeptidase (murein3px4p) (No1)
   5.1536e-08 prot_Q9Z541 + pmet_MDDEP2 → two linked disacharide tetrapeptide and tripeptide murein units (uncrosslinked, middle of chain)  (cytoplasm)
   Genes: SCO6131

5041. murein D,D-endopeptidase (murein3px4p) (No2)
   7.9365e-07 prot_Q9KZY7 + pmet_MDDEP2 → two linked disacharide tetrapeptide and tripeptide murein units (uncrosslinked, middle of chain)  (cytoplasm)
   Genes: SCO4439

5042. melibiitol galactohydrolase (arm)
   H2O + Melibiitol → pmet_MELTGH  (cytoplasm)
   Genes: SCO0274 or SCO0284 or SCO0541

5043. melibiitol galactohydrolase (No1)
   8.4714e-08 prot_Q9S2D9 + pmet_MELTGH → D-Galactose + D-Sorbitol  (cytoplasm)
   Genes: SCO0274

5044. melibiitol galactohydrolase (No2)
   8.4714e-08 prot_Q9S2C9 + pmet_MELTGH → D-Galactose + D-Sorbitol  (cytoplasm)
   Genes: SCO0284

5045. melibiitol galactohydrolase (No3)
   8.4714e-08 prot_Q9RK69 + pmet_MELTGH → D-Galactose + D-Sorbitol  (cytoplasm)
   Genes: SCO0541

5046. Maltodextrin glucosidase (maltotriose) (arm)
   H2O + Maltotriose → pmet_MLTG1e  (extracellular)
   Genes: SCO7019 or SCO7020

5047. Maltodextrin glucosidase (maltotetraose) (arm)
   H2O + Maltotetraose → pmet_MLTG2e  (extracellular)
   Genes: SCO7019 or SCO7020

5048. Maltodextrin glucosidase (maltopentaose) (arm)
   H2O + Maltopentaose → pmet_MLTG3e  (extracellular)
   Genes: SCO7019 or SCO7020

5049. Maltodextrin glucosidase (maltohexaose) (arm)
   H2O + Maltohexaose → pmet_MLTG4e  (extracellular)
   Genes: SCO7019 or SCO7020

5050. Maltodextrin glucosidase (maltoheptaose) (arm)
   H2O + Maltoheptaose → pmet_MLTG5e  (extracellular)
   Genes: SCO7019 or SCO7020

5051. 4-acetamidobutanal dehydrogenase (arm)
   H2O + 4-acetamidobutanal + NAD+ → pmet_NABTNO  (cytoplasm)
   Genes: SCO1612 or SCO1706 or SCO3420 or SCO4780 or SCO4913 or SCO5666 or SCO5679 or SCO6441 or SCO6793 or SCO7139

5052. 4-acetamidobutanal dehydrogenase (No1)
   2.8696e-06 prot_O88069 + pmet_NABTNO → 4-acetamidobutanoate + 2 H+ + NADH  (cytoplasm)
   Genes: SCO1612

5053. 4-acetamidobutanal dehydrogenase (No2)
   1.1574e-06 prot_Q9S246 + pmet_NABTNO → 4-acetamidobutanoate + 2 H+ + NADH  (cytoplasm)
   Genes: SCO1706

5054. 4-acetamidobutanal dehydrogenase (No3)
   1.1574e-06 prot_Q9X8J9 + pmet_NABTNO → 4-acetamidobutanoate + 2 H+ + NADH  (cytoplasm)
   Genes: SCO3420

5055. 4-acetamidobutanal dehydrogenase (No4)
   pmet_NABTNO + 5.9102e-05 prot_Q9L0H7 → 4-acetamidobutanoate + 2 H+ + NADH  (cytoplasm)
   Genes: SCO4780

5056. 4-acetamidobutanal dehydrogenase (No5)
   1.1574e-06 prot_Q9AD84 + pmet_NABTNO → 4-acetamidobutanoate + 2 H+ + NADH  (cytoplasm)
   Genes: SCO4913

5057. 4-acetamidobutanal dehydrogenase (No6)
   1.0064e-06 prot_Q8CJQ9 + pmet_NABTNO → 4-acetamidobutanoate + 2 H+ + NADH  (cytoplasm)
   Genes: SCO5666

5058. 4-acetamidobutanal dehydrogenase (No7)
   1.1574e-06 prot_Q9KYT6 + pmet_NABTNO → 4-acetamidobutanoate + 2 H+ + NADH  (cytoplasm)
   Genes: SCO5679

5059. 4-acetamidobutanal dehydrogenase (No8)
   1.0064e-06 prot_Q9ZBH2 + pmet_NABTNO → 4-acetamidobutanoate + 2 H+ + NADH  (cytoplasm)
   Genes: SCO6441

5060. 4-acetamidobutanal dehydrogenase (No9)
   1.0064e-06 prot_Q9L239 + pmet_NABTNO → 4-acetamidobutanoate + 2 H+ + NADH  (cytoplasm)
   Genes: SCO6793

5061. 4-acetamidobutanal dehydrogenase (No10)
   1.0064e-06 prot_Q8CJK9 + pmet_NABTNO → 4-acetamidobutanoate + 2 H+ + NADH  (cytoplasm)
   Genes: SCO7139

5062. NAD kinase (arm)
   ATP + NAD+ → pmet_NADK  (cytoplasm)
   Genes: SCO0410 or SCO1781

5063. NAD kinase (No1)
   pmet_NADK + 9.5129e-06 prot_Q9RJS6 → ADP + H+ + NADP+  (cytoplasm)
   Genes: SCO0410

5064. NAD kinase (No2)
   pmet_NADK + 9.5129e-06 prot_Q9S219 → ADP + H+ + NADP+  (cytoplasm)
   Genes: SCO1781

5065. nitric oxide dioxygenase (arm)
   NADH + 2 Nitric oxide + 2 O2 → pmet_NODOx  (cytoplasm)
   Genes: SCO7428 or SCO7094

5066. nitric oxide dioxygenase (No1)
   pmet_NODOx + 4.1459e-07 prot_Q9L131 → H+ + NAD+ + 2 Nitrate  (cytoplasm)
   Genes: SCO7428

5067. nitric oxide dioxygenase (No2)
   pmet_NODOx + 4.1459e-07 prot_Q9KZ38 → H+ + NAD+ + 2 Nitrate  (cytoplasm)
   Genes: SCO7094

5068. nitric oxide dioxygenase (arm)
   NADPH + 2 Nitric oxide + 2 O2 → pmet_NODOy  (cytoplasm)
   Genes: SCO7428 or SCO7094

5069. nitric oxide dioxygenase (No1)
   4.1459e-07 prot_Q9L131 + pmet_NODOy → H+ + NADP+ + 2 Nitrate  (cytoplasm)
   Genes: SCO7428

5070. nitric oxide dioxygenase (No2)
   4.1459e-07 prot_Q9KZ38 + pmet_NODOy → H+ + NADP+ + 2 Nitrate  (cytoplasm)
   Genes: SCO7094

5071. Nucleoside triphosphate pyrophosphorylase (ditp) (arm)
   dITP + H2O → pmet_NTPP10  (cytoplasm)
   Genes: SCO2902 or SCO3100

5072. Nucleoside triphosphate pyrophosphorylase (ditp) (No1)
   pmet_NTPP10 + 1.8227e-06 prot_Q9S2H9 → dIMP + H+ + Diphosphate  (cytoplasm)
   Genes: SCO2902

5073. Nucleoside triphosphate pyrophosphorylase (ditp) (No2)
   1.8227e-06 prot_Q9F2P9 + pmet_NTPP10 → dIMP + H+ + Diphosphate  (cytoplasm)
   Genes: SCO3100

5074. Nucleoside triphosphate pyrophosphorylase (xtp) (arm)
   H2O + XTP → pmet_NTPP11  (cytoplasm)
   Genes: SCO2902 or SCO3100

5075. Nucleoside triphosphate pyrophosphorylase (xtp) (No1)
   2.753e-07 prot_Q9S2H9 + pmet_NTPP11 → H+ + Diphosphate + Xanthosine 5'-phosphate  (cytoplasm)
   Genes: SCO2902

5076. Nucleoside triphosphate pyrophosphorylase (xtp) (No2)
   2.753e-07 prot_Q9F2P9 + pmet_NTPP11 → H+ + Diphosphate + Xanthosine 5'-phosphate  (cytoplasm)
   Genes: SCO3100

5077. 3-oxo-5,6-dehydrosuberyl-CoA thiolase (arm)
   3-oxo-5,6-dehydrosuberyl-CoA + CoA → pmet_OXDHCOAT  (cytoplasm)
   Genes: (SCO5144 and SCO6701) or (SCO5144 and SCO6967) or (SCO5144 and SCO3079) or (SCO5144 and SCO6731)

5078. 3-oxo-5,6-dehydrosuberyl-CoA thiolase (No1)
   4.1665e-06 prot_Q9XAM9 + pmet_OXDHCOAT + 4.1665e-06 prot_Q9FBL4 → 2,3-dehydroadipyl-CoA + Acetyl-CoA  (cytoplasm)
   Genes: SCO5144 and SCO6701

5079. 3-oxo-5,6-dehydrosuberyl-CoA thiolase (No2)
   4.1665e-06 prot_Q9KZC2 + pmet_OXDHCOAT + 4.1665e-06 prot_Q9FBL4 → 2,3-dehydroadipyl-CoA + Acetyl-CoA  (cytoplasm)
   Genes: SCO5144 and SCO6967

5080. 3-oxo-5,6-dehydrosuberyl-CoA thiolase (No3)
   4.1665e-06 prot_Q9KZ69 + pmet_OXDHCOAT + 4.1665e-06 prot_Q9FBL4 → 2,3-dehydroadipyl-CoA + Acetyl-CoA  (cytoplasm)
   Genes: SCO5144 and SCO3079

5081. 3-oxo-5,6-dehydrosuberyl-CoA thiolase (No4)
   4.1665e-06 prot_Q9X7N7 + pmet_OXDHCOAT + 4.1665e-06 prot_Q9FBL4 → 2,3-dehydroadipyl-CoA + Acetyl-CoA  (cytoplasm)
   Genes: SCO5144 and SCO6731

5082. pyridoxine 5'-phosphate oxidase (arm)
   O2 + Pyridoxine 5'-phosphate → pmet_PDX5POi  (cytoplasm)
   Genes: SCO4387 or SCO4418

5083. pyridoxine 5'-phosphate oxidase (No1)
   pmet_PDX5POi + 0.027778 prot_Q9K3V7 → Hydrogen peroxide + Pyridoxal 5'-phosphate  (cytoplasm)
   Genes: SCO4387

5084. pyridoxine 5'-phosphate oxidase (No2)
   pmet_PDX5POi + 0.027778 prot_Q9F370 → Hydrogen peroxide + Pyridoxal 5'-phosphate  (cytoplasm)
   Genes: SCO4418

5085. L-1-pyrroline-3-hydroxy-5-carboxylate dehydrogenase (arm)
   L-1-Pyrroline-3-hydroxy-5-carboxylate + 2 H2O + NAD+ → pmet_PHCD  (cytoplasm)
   Genes: SCO5520 or SCO3835

5086. L-1-pyrroline-3-hydroxy-5-carboxylate dehydrogenase (No1)
   1.1111e-05 prot_Q8CJR1 + pmet_PHCD → L-erythro-4-Hydroxyglutamate + H+ + NADH  (cytoplasm)
   Genes: SCO5520

5087. L-1-pyrroline-3-hydroxy-5-carboxylate dehydrogenase (No2)
   1.1111e-05 prot_Q9XA29 + pmet_PHCD → L-erythro-4-Hydroxyglutamate + H+ + NADH  (cytoplasm)
   Genes: SCO3835

5088. inorganic diphosphatase (arm)
   H2O + Diphosphate → pmet_PPA  (cytoplasm)
   Genes: SCO3409 or SCO3547

5089. inorganic diphosphatase (No1)
   pmet_PPA + 4.4162e-08 prot_Q9X8I9 → H+ + 2 Phosphate  (cytoplasm)
   Genes: SCO3409

5090. inorganic diphosphatase (No2)
   pmet_PPA + 4.4162e-08 prot_Q9X913 → H+ + 2 Phosphate  (cytoplasm)
   Genes: SCO3547

5091. 6-phospho-beta-glucosidase (arm)
   H2O + Salicin 6-phosphate → pmet_S6PGB  (cytoplasm)
   Genes: SCO2661 or SCO6670

5092. 6-phospho-beta-glucosidase (No1)
   1.4245e-06 prot_Q9L260 + pmet_S6PGB → 2-(Hydroxymethyl)phenol + beta-D-glucose-6-phosphate  (cytoplasm)
   Genes: SCO2661

5093. 6-phospho-beta-glucosidase (No2)
   1.4245e-06 prot_O88026 + pmet_S6PGB → 2-(Hydroxymethyl)phenol + beta-D-glucose-6-phosphate  (cytoplasm)
   Genes: SCO6670

5094. O-succinylhomoserine lyase (elimination) (arm)
   H2O + O-Succinyl-L-homoserine → pmet_SHSL4r  (cytoplasm)
   Genes: SCO1294 or SCO4958

5095. O-succinylhomoserine lyase (elimination) (No1)
   3.5613e-06 prot_Q93IX6 + pmet_SHSL4r → 2-Oxobutanoate + H+ + Ammonium + Succinate  (cytoplasm)
   Genes: SCO1294

5096. O-succinylhomoserine lyase (elimination) (No2)
   2.2957e-06 prot_Q9EWF9 + pmet_SHSL4r → 2-Oxobutanoate + H+ + Ammonium + Succinate  (cytoplasm)
   Genes: SCO4958

5097. superoxide dismutase (arm)
   2 H+ + 2 Superoxide anion → pmet_SPODM  (cytoplasm)
   Genes: SCO0999 or SCO2633 or SCO5254

5098. superoxide dismutase (No1)
   pmet_SPODM + 2.7778e-09 prot_Q7AKR0 → Hydrogen peroxide + O2  (cytoplasm)
   Genes: SCO0999

5099. superoxide dismutase (No2)
   pmet_SPODM + 2.7778e-09 prot_O51917 → Hydrogen peroxide + O2  (cytoplasm)
   Genes: SCO2633

5100. superoxide dismutase (No3)
   pmet_SPODM + 2.7778e-09 prot_P80735 → Hydrogen peroxide + O2  (cytoplasm)
   Genes: SCO5254

5101. Alpha-galactosidase (arm)
   H2O + Stachyose → pmet_STACHGALACT  (cytoplasm)
   Genes: SCO0274 or SCO0284 or SCO0541

5102. Alpha-galactosidase (No1)
   6.6075e-06 prot_Q9S2D9 + pmet_STACHGALACT → D-Galactose + Raffinose  (cytoplasm)
   Genes: SCO0274

5103. raffinose galactohydrolase (arm)
   H2O + Raffinose → pmet_RAFGH  (cytoplasm)
   Genes: SCO0274 or SCO0284 or SCO0541

5104. raffinose galactohydrolase (No1)
   2.3052e-07 prot_Q9S2D9 + pmet_RAFGH → D-Galactose + Sucrose  (cytoplasm)
   Genes: SCO0274

5105. sucrose hydrolyzing enzyme (arm)
   H2O + Sucrose → pmet_SUCR  (cytoplasm)
   Genes: SCO1394 or SCO2228 or SCO3780 or SCO7010

5106. sucrose hydrolyzing enzyme (No1)
   5.0875e-06 prot_Q9KZN8 + pmet_SUCR → D-Fructose + D-Glucose  (cytoplasm)
   Genes: SCO1394

5107. sucrose hydrolyzing enzyme (No2)
   5.0875e-06 prot_Q9KZ09 + pmet_SUCR → D-Fructose + D-Glucose  (cytoplasm)
   Genes: SCO2228

5108. sucrose hydrolyzing enzyme (No3)
   5.0875e-06 prot_Q9F2K1 + pmet_SUCR → D-Fructose + D-Glucose  (cytoplasm)
   Genes: SCO3780

5109. sucrose hydrolyzing enzyme (No4)
   5.0875e-06 prot_Q9KZE3 + pmet_SUCR → D-Fructose + D-Glucose  (cytoplasm)
   Genes: SCO7010

5110. raffinose galactohydrolase (No2)
   2.3052e-07 prot_Q9S2C9 + pmet_RAFGH → D-Galactose + Sucrose  (cytoplasm)
   Genes: SCO0284

5111. raffinose galactohydrolase (No3)
   2.3052e-07 prot_Q9RK69 + pmet_RAFGH → D-Galactose + Sucrose  (cytoplasm)
   Genes: SCO0541

5112. Alpha-galactosidase (No2)
   6.6075e-06 prot_Q9S2C9 + pmet_STACHGALACT → D-Galactose + Raffinose  (cytoplasm)
   Genes: SCO0284

5113. Alpha-galactosidase (No3)
   6.6075e-06 prot_Q9RK69 + pmet_STACHGALACT → D-Galactose + Raffinose  (cytoplasm)
   Genes: SCO0541

5114. streptomycin 6-kinase (arm)
   ATP + streptomycin → pmet_STRP6K  (cytoplasm)
   Genes: SCO5700 or SCO4264

5115. streptomycin 6-kinase (No1)
   pmet_STRP6K + 0.0001634 prot_Q9KYR5 → ADP + H+ + streptomycin6-phosphate  (cytoplasm)
   Genes: SCO5700

5116. streptomycin 6-kinase (No2)
   pmet_STRP6K + 0.0001634 prot_Q8CJU1 → ADP + H+ + streptomycin6-phosphate  (cytoplasm)
   Genes: SCO4264

5117. L-allo-Threonine Aldolase (arm)
   L-Allo-threonine → pmet_THRA2i  (cytoplasm)
   Genes: SCO1087 or SCO4837 or SCO5470 or SCO5364

5118. L-allo-Threonine Aldolase (No1)
   4.3403e-07 prot_Q9K3R1 + pmet_THRA2i → Acetaldehyde + Glycine  (cytoplasm)
   Genes: SCO1087

5119. L-allo-Threonine Aldolase (No2)
   4.3403e-07 prot_Q9KZA9 + pmet_THRA2i → Acetaldehyde + Glycine  (cytoplasm)
   Genes: SCO4837

5120. L-allo-Threonine Aldolase (No3)
   4.3403e-07 prot_O86565 + pmet_THRA2i → Acetaldehyde + Glycine  (cytoplasm)
   Genes: SCO5470

5121. L-allo-Threonine Aldolase (No4)
   4.3403e-07 prot_Q9K4E0 + pmet_THRA2i → Acetaldehyde + Glycine  (cytoplasm)
   Genes: SCO5364

5122. Copper (Cu +1) ABC transporter (arm)
   ATP + Cu+ + H2O → pmet_CU1abc  (cytoplasm)
   Genes: SCO1046 or SCO2731

5123. inorganic diphosphatase (one proton translocation) (arm)
   H2O + Diphosphate → pmet_PPA_1  (cytoplasm)
   Genes: SCO3409 or SCO3547

5124. Chitin degradation (chitinase) (reversible) (arm)
   N-Acetyl-D-glucosamine + H+ → pmet_CHTNDG_REV  (extracellular)
   Genes: SCO7263 or SCO0482 or SCO1429 or SCO1444 or SCO5376 or SCO5954 or SCO6345 or SCO5003 or SCO5673 or SCO2833 or SCO6012 or SCO2503 or SCO7225

5125. prot_O05625_exchange
   → prot_O05625  (cytoplasm)
   Genes: SCO2037

5126. prot_O06851_exchange
   → prot_O06851  (cytoplasm)
   Genes: SCO2615

5127. prot_O08333_exchange
   → prot_O08333  (cytoplasm)
   Genes: SCO2119

5128. Phosphofructokinase (No2)
   3.3467e-06 prot_O08333 + pmet_PFK_2 → ADP + H+ + D-Tagatose 1,6-biphosphate  (cytoplasm)
   Genes: SCO2119

5129. prot_O31046_exchange
   → prot_O31046  (cytoplasm)
   Genes: SCO2528

5130. prot_O50491_exchange
   → prot_O50491  (cytoplasm)
   Genes: SCO5773

5131. 3-hydroxy-trans-cinnamate hydroxylase (No1)
   3-hydroxy-trans-cinnamate + H+ + NADH + O2 + 3.9683e-05 prot_O50491 → 2,3-dihydroxy-trans-cinnamate + H2O + NAD+  (cytoplasm)
   Genes: SCO5773

5132. 3-(3-hydroxyphenyl)propanoate hydroxylase (No1)
   3-(3-hydroxyphenyl)propanoate + H+ + NADH + O2 + 3.9683e-05 prot_O50491 → 3-(2,3-dihydroxyphenyl)propanoate + H2O + NAD+  (cytoplasm)
   Genes: SCO5773

5133. prot_O50492_exchange
   → prot_O50492  (cytoplasm)
   Genes: SCO5774

5134. L-aspartate transport via ABC system (No1)
   L-Aspartate [extracellular] + ATP [cytoplasm] + H2O [cytoplasm] + 7.1225e-07 prot_O50492 [cytoplasm] + 7.1225e-07 prot_O50493 [cytoplasm] + 7.1225e-07 prot_O50494 [cytoplasm] + 7.1225e-07 prot_O50495 [cytoplasm] → ADP [cytoplasm] + L-Aspartate [cytoplasm] + H+ [cytoplasm] + Phosphate [cytoplasm]
   Genes: SCO5777 and SCO5774 and SCO5775 and SCO5776

5135. L-glutamate transport via ABC system (No1)
   ATP [cytoplasm] + L-Glutamate [extracellular] + H2O [cytoplasm] + 7.1225e-07 prot_O50492 [cytoplasm] + 7.1225e-07 prot_O50493 [cytoplasm] + 7.1225e-07 prot_O50494 [cytoplasm] + 7.1225e-07 prot_O50495 [cytoplasm] → ADP [cytoplasm] + L-Glutamate [cytoplasm] + H+ [cytoplasm] + Phosphate [cytoplasm]
   Genes: SCO5777 and SCO5774 and SCO5775 and SCO5776

5136. prot_O50493_exchange
   → prot_O50493  (cytoplasm)
   Genes: SCO5775

5137. prot_O50494_exchange
   → prot_O50494  (cytoplasm)
   Genes: SCO5776

5138. prot_O50495_exchange
   → prot_O50495  (cytoplasm)
   Genes: SCO5777

5139. prot_O50503_exchange
   → prot_O50503  (cytoplasm)
   Genes: SCO6009

5140. D-xylose transport via ABC system (No1)
   ATP [cytoplasm] + H2O [cytoplasm] + D-Xylose [extracellular] + 7.1225e-07 prot_O50503 [cytoplasm] + 7.1225e-07 prot_O50504 [cytoplasm] + 7.1225e-07 prot_O50505 [cytoplasm] → ADP [cytoplasm] + H+ [cytoplasm] + Phosphate [cytoplasm] + D-Xylose [cytoplasm]
   Genes: SCO6010 and SCO6011 and SCO6009

5141. aldehyde reductase, EC 1.1.1.21
   H+ + NADH + D-Xylose → NAD+ + Xylitol  (cytoplasm)

5142. D-iditol 2-dehydrogenase, EC 1.1.1.15
   NAD+ + Xylitol → H+ + NADH + L-Xylulose  (cytoplasm)

5143. ATP:L-xylulose 1-phosphotransferase (No1)
   ATP + L-Xylulose + 0.00011111 prot_Q9XAB1 → ADP + L-xylulose1-phosphate  (cytoplasm)
   Genes: SCO0814

5144. ATP:L-xylulose 1-phosphotransferase (reversible) (No1)
   ADP + L-xylulose1-phosphate + 0.00012077 prot_Q9XAB1 → ATP + L-Xylulose  (cytoplasm)
   Genes: SCO0814

5145. aldehyde reductase (reversible), EC 1.1.1.21
   NAD+ + Xylitol → H+ + NADH + D-Xylose  (cytoplasm)

5146. xylose isomerase (No1)
   D-Xylose + 5.0322e-05 prot_Q9L0B8 → D-Xylulose  (cytoplasm)
   Genes: SCO1169

5147. D-lyxose ketol-isomerase, EC 5.3.1.15
   D-Xylulose → D-Lyxose  (cytoplasm)

5148. D-lyxose ketol-isomerase (reversible), EC 5.3.1.15
   D-Lyxose → L-Lyxose  (cytoplasm)

5149. D-lyxose ketol-isomerase, EC 5.3.1.15
   L-Lyxose → D-Lyxose  (cytoplasm)

5150. D-lyxose ketol-isomerase (reversible), EC 5.3.1.15
   D-Lyxose → D-Xylulose  (cytoplasm)

5151. xylulokinase (arm)
   ATP + D-Xylulose → pmet_XYLK  (cytoplasm)
   Genes: SCO1170 or SCO2462

5152. xylulokinase (No1)
   4.2088e-08 prot_Q9RK00 + pmet_XYLK → ADP + H+ + D-Xylulose 5-phosphate  (cytoplasm)
   Genes: SCO1170

5153. xylulokinase (No2)
   4.2088e-08 prot_Q8CJZ5 + pmet_XYLK → ADP + H+ + D-Xylulose 5-phosphate  (cytoplasm)
   Genes: SCO2462

5154. xylose isomerase (reversible) (No1)
   D-Xylulose + 3.6075e-05 prot_Q9L0B8 → D-Xylose  (cytoplasm)
   Genes: SCO1169

5155. Lyxose isomerase (No1)
   L-Lyxose + 3.0864e-07 prot_Q9XAB3 → L-Xylulose  (cytoplasm)
   Genes: SCO0812

5156. xylitol oxidase (No1)
   O2 + Xylitol + 2.1368e-05 prot_Q9ZBU1 → Hydrogen peroxide + D-Xylulose  (cytoplasm)
   Genes: SCO6147

5157. prot_O50504_exchange
   → prot_O50504  (cytoplasm)
   Genes: SCO6010

5158. prot_O50505_exchange
   → prot_O50505  (cytoplasm)
   Genes: SCO6011

5159. prot_O50506_exchange
   → prot_O50506  (cytoplasm)
   Genes: SCO6012

5160. prot_O50515_exchange
   → prot_O50515  (cytoplasm)
   Genes: SCO5841

5161. prot_O50519_exchange
   → prot_O50519  (cytoplasm)
   Genes: SCO5845

5162. prot_O50522_exchange
   → prot_O50522  (cytoplasm)
   Genes: SCO5848

5163. prot_O50523_exchange
   → prot_O50523  (cytoplasm)
   Genes: SCO5849

5164. galactose-6-phosphate isomerase (No1)
   D-Galactose 6-phosphate + 1.5432e-07 prot_O50523 → D-Tagatose 6-phosphate  (cytoplasm)
   Genes: SCO5849

5165. Tagatose-6-phosphate isomerase (spontaneous)
   D-Tagatose 6-phosphate → keto-D-tagatose6-phosphate  (cytoplasm)

5166. Tagatose-6-phosphate isomerase (spontaneous) (reversible)
   keto-D-tagatose6-phosphate → D-Tagatose 6-phosphate  (cytoplasm)

5167. Phosphofructokinase (arm)
   ATP + D-Tagatose 6-phosphate → pmet_PFK_2  (cytoplasm)
   Genes: SCO1214 or SCO2119 or SCO5426 or SCO3197 or SCO4283

5168. Phosphofructokinase (No1)
   4.4803e-06 prot_Q9FC99 + pmet_PFK_2 → ADP + H+ + D-Tagatose 1,6-biphosphate  (cytoplasm)
   Genes: SCO1214

5169. Phosphofructokinase (No3)
   4.4803e-06 prot_Q9L1L8 + pmet_PFK_2 → ADP + H+ + D-Tagatose 1,6-biphosphate  (cytoplasm)
   Genes: SCO5426

5170. Phosphofructokinase (No4)
   4.4803e-06 prot_Q9KYU8 + pmet_PFK_2 → ADP + H+ + D-Tagatose 1,6-biphosphate  (cytoplasm)
   Genes: SCO3197

5171. Phosphofructokinase (No5)
   pmet_PFK_2 + 4.4803e-06 prot_Q9KXV8 → ADP + H+ + D-Tagatose 1,6-biphosphate  (cytoplasm)
   Genes: SCO4283

5172. galactose-6-phosphate isomerase (reversible) (No1)
   D-Tagatose 6-phosphate + 1.5432e-07 prot_O50523 → D-Galactose 6-phosphate  (cytoplasm)
   Genes: SCO5849

5173. prot_O50526_exchange
   → prot_O50526  (cytoplasm)
   Genes: SCO5852

5174. prot_O50528_exchange
   → prot_O50528  (cytoplasm)
   Genes: SCO5854

5175. prot_O50531_exchange
   → prot_O50531  (cytoplasm)
   Genes: SCO5857

5176. RXN-8784 (No1)
   L-xylo-hex-3-ulono-1,4-lactone + 3.3333e-07 prot_O50531 → L-ascorbate + H+  (cytoplasm)
   Genes: SCO5857

5177. L-gulono-gamma-lactone oxidase;gulonolactone (L-) oxidase (No1)
   L-gulono-1,4-lactone + O2 + 3.3333e-07 prot_O50531 → Hydrogen peroxide + L-xylo-hex-3-ulono-1,4-lactone  (cytoplasm)
   Genes: SCO5857